Folate metabolism in Escherichia coli PA3
Subsystem of AGORA2 Escherichia coli PA3, a genome-scale metabolic model of Escherichia coli PA3, version 2.01. It holds 24 reactions and 19 genes.

1. 4-amino-4-deoxychorismate synthase (ADCS), EC 2.6.1.85
   chorismate + L-glutamine -> 4-amino-4-deoxychorismate + L-glutamate  (cytosol)
   Genes: 1005488.3.2201_22.peg or 1005488.3.4106_21.peg
   MetaNetX MNXR30623

2. 4-aminobenzoate synthase (ADCL), EC 4.1.3.38
   4-amino-4-deoxychorismate -> 4-Aminobenzoate + proton + Pyruvate  (cytosol)
   Genes: 1005488.3.1384.peg
   MetaNetX MNXR467

3. dihydropteroate synthase (DHPS), EC 2.5.1.15
   2-Amino-4-hydroxy-6-hydroxymethyl-7,8-dihydropteridine + 4-Aminobenzoate -> Dihydropteroate + Water  (cytosol)
   Genes: ECPA3_RS06260
   MetaNetX MNXR1587

4. dihydrofolate synthase (DHFS), EC 6.3.2.12
   ATP + Dihydropteroate + L-glutamate -> ADP + 7,8-Dihydrofolate + proton + hydrogenphosphate  (cytosol)
   Genes: 1005488.3.3002_11_19.peg
   MetaNetX MNXR32670

5. dihydrofolate reductase (DHFOR2), EC 1.5.1.3
   7,8-Dihydrofolate + Nicotinamide adenine dinucleotide phosphate <-> Folate + Nicotinamide adenine dinucleotide phosphate - reduced  (cytosol)
   Genes: ECPA3_RS15285 or ECPA3_RS24240
   MetaNetX MNXR2269

6. Dihydrofolate Reductase (DHFR), EC 1.5.1.3
   7,8-Dihydrofolate + proton + Nicotinamide adenine dinucleotide phosphate - reduced <-> Nicotinamide adenine dinucleotide phosphate + 5,6,7,8-Tetrahydrofolate  (cytosol)
   Genes: 1005488.3.134_12.peg
   Rhea 15012; KEGG R00939; MetaNetX MNXR97401

7. TetrahydrofolateL-glutamate gamma-ligase (ADP-forming) (FPGS_tm), EC 6.3.2.17
   ATP + L-glutamate + 5,6,7,8-Tetrahydrofolate -> ADP + proton + hydrogenphosphate + Tetrahydrofolyl-[Glu](2)  (cytosol)
   Genes: 1005488.3.3002_11_19.peg
   MetaNetX MNXR82872

8. dihydropteroate synthase (FOLD3), EC 2.5.1.15
   2-Amino-4-hydroxy-6-hydroxymethyl-7,8-dihydropteridine diphosphate + 4-Aminobenzoate -> Dihydropteroate + Diphosphate  (cytosol)
   Genes: 1005488.3.3948.peg
   MetaNetX MNXR69004

9. Folylpolyglutamate Synthetase (10Fthf) (FPGS7), EC 6.3.2.17
   10-Formyltetrahydrofolate + ATP + 4 L-glutamate -> 10-formyltetrahydrofolate-[Glu](5) + ADP + 3 Water + proton + hydrogenphosphate  (cytosol)
   Genes: ECPA3_RS10620 and ECPA3_RS10620
   MetaNetX MNXR81305

10. alkaline phosphatase (Dihydroneopterin) (AKP1), EC 3.1.3.1
   7,8-dihydroneopterin 3-triphosphate(4-) + 3 Water -> Dihydroneopterin + 2 proton + 3 hydrogenphosphate  (cytosol)
   Genes: ECPA3_RS22420
   MetaNetX MNXR603

11. dihydroneopterin aldolase (DHNPA), EC 4.1.2.25
   Dihydroneopterin -> 2-Amino-4-hydroxy-6-hydroxymethyl-7,8-dihydropteridine + glycolaldehyde  (cytosol)
   Genes: 1005488.3.3828_7.peg
   MetaNetX MNXR1567

12. 2-amino-4-hydroxy-6-hydroxymethyldihydropteridine diphosphokinase (HPPK), EC 2.7.6.3
   2-Amino-4-hydroxy-6-hydroxymethyl-7,8-dihydropteridine + ATP -> 2-Amino-4-hydroxy-6-hydroxymethyl-7,8-dihydropteridine diphosphate + AMP + proton  (cytosol)
   Genes: 1005488.3.228.peg
   MetaNetX MNXR55638

13. Meso-diaminopimelate D-dehydrogenase (DAPMDH), EC 1.4.1.16
   meso-2,6-Diaminoheptanedioate + Water + Nicotinamide adenine dinucleotide phosphate <-> proton + L-2-Amino-6-oxopimelate + Nicotinamide adenine dinucleotide phosphate - reduced + Ammonium  (cytosol)
   Genes: 1005488.3.3581.peg
   MetaNetX MNXR93769

14. Dihydroneopterin triphosphate pyrophosphatase (DNTPPA), EC 3.6.1.-
   7,8-dihydroneopterin 3-triphosphate(4-) + Water -> Dihydroneopterin monophosphate + proton + Diphosphate  (cytosol)
   MetaNetX MNXR1717

15. Dihydroneopterin monophosphate dephosphorylase (DNMPPA), EC 3.6.1.-
   Dihydroneopterin monophosphate + Water -> Dihydroneopterin + hydrogenphosphate  (cytosol)
   MetaNetX MNXR1716

16. 5-Formethyltetrahydrofolate Cyclo-Ligase (FTHFCL), EC 6.3.3.2
   5-formyltetrahydrofolate(2-) + ATP -> ADP + 5,10-Methenyltetrahydrofolate + hydrogenphosphate  (cytosol)
   Genes: ECPA3_RS07560
   Rhea 10491; KEGG R02301; MetaNetX MNXR99668

17. Methenyltetrahydrofolate Cyclohydrolase (MTHFC), EC 3.5.4.9
   Water + 5,10-Methenyltetrahydrofolate <-> 10-Formyltetrahydrofolate + proton  (cytosol)
   Genes: ECPA3_RS21670 and ECPA3_RS21670
   Rhea 23703; KEGG R01655; MetaNetX MNXR101748

18. formyltetrahydrofolate deformylase (FTHFD), EC 3.5.1.10
   10-Formyltetrahydrofolate + Water -> Formate + proton + 5,6,7,8-Tetrahydrofolate  (cytosol)
   Genes: ECPA3_RS17450
   MetaNetX MNXR2317

19. Methylenetetrahydrofolate Dehydrogenase (NADP) (MTHFD), EC 1.5.1.5
   5,10-Methylenetetrahydrofolate + Nicotinamide adenine dinucleotide phosphate <-> 5,10-Methenyltetrahydrofolate + Nicotinamide adenine dinucleotide phosphate - reduced  (cytosol)
   Genes: ECPA3_RS21670 and ECPA3_RS21670
   Rhea 22815; KEGG R01220; MetaNetX MNXR101749

20. methylenetetrahydrofolate reductase NADPH2 (METFR), EC 1.5.1.20
   5-Methyltetrahydrofolate + Nicotinamide adenine dinucleotide phosphate <-> 2 proton + 5,10-Methylenetetrahydrofolate + Nicotinamide adenine dinucleotide phosphate - reduced  (cytosol)
   Genes: ECPA3_RS02370
   MetaNetX MNXR3645

21. GTP 7, 8-8, 9-Dihydrolase (r0120), EC 3.5.4.16
   GTP + Water -> Formamidopyrimidine nucleoside triphosphate  (cytosol)
   Genes: ECPA3_RS11380
   MetaNetX MNXR2834

22. Formamidopyrimidine Nucleoside Triphosphate 7, 8-8, 9-Dihydrolase (r0775), EC 3.5.4.16
   Formamidopyrimidine nucleoside triphosphate + Water -> 2,5-Diaminopyrimidine nucleoside triphosphate + Formate + proton  (cytosol)
   Genes: ECPA3_RS11380
   MetaNetX MNXR85297

23. GTP 7, 8-8, 9-Dihydrolase (r0777), EC 3.5.4.16
   2,5-Diaminopyrimidine nucleoside triphosphate -> 2,5-Diamino-6-(5-triphosphoryl-3,4-trihydroxy-2-oxopentyl)- amino-4-oxopyrimidine  (cytosol)
   Genes: ECPA3_RS11380
   MetaNetX MNXR74388

24. 2-Amino-4-Hydroxy-6- (Erythro-1, 2, 3-Trihydroxypropyl) Dihydropteridine Triphosphate 7, 8-8, 9-Dihydrolase (r0708), EC 3.5.4.16
   7,8-dihydroneopterin 3-triphosphate(4-) + Water -> 2,5-Diamino-6-(5-triphosphoryl-3,4-trihydroxy-2-oxopentyl)- amino-4-oxopyrimidine  (cytosol)
   Genes: ECPA3_RS11380
   MetaNetX MNXR74304

Genes: 1005488.3.1384.peg, 1005488.3.2201_22.peg, 1005488.3.4106_21.peg, ECPA3_RS22420, 1005488.3.3581.peg, ECPA3_RS15285, ECPA3_RS24240, 1005488.3.134_12.peg, 1005488.3.3002_11_19.peg, 1005488.3.3828_7.peg, ECPA3_RS06260, 1005488.3.3948.peg, ECPA3_RS10620, ECPA3_RS07560, ECPA3_RS17450, 1005488.3.228.peg, ECPA3_RS02370, ECPA3_RS21670, ECPA3_RS11380